A KEGG organism pathway
Organism: Cylindrospermum stagnale (Prokaryotes > Bacteria > Cyanobacteriota > Cylindrospermum)
Derived from the reference map by orthology, which does not show that the pathway is active here.

[Reaction sequence 1]
1. IMP => Xanthosine 5'-phosphate. IMP + NAD+ + H2O <=> Xanthosine 5'-phosphate + NADH + H+ (R01130, EC 1.1.1.205). Catalysed by IMP dehydrogenase: Cylst_5810.
2. Xanthosine 5'-phosphate => GMP. ATP + Xanthosine 5'-phosphate + Ammonia <=> AMP + Diphosphate + GMP (R01230, EC 6.3.5.2). Catalysed by GMP synthase (glutamine-hydrolysing): Cylst_2303. Alternatively: ATP + Xanthosine 5'-phosphate + L-Glutamine + H2O <=> AMP + Diphosphate + GMP + L-Glutamate (R01231, EC 6.3.5.2). Catalysed by GMP synthase (glutamine-hydrolysing): Cylst_2303.
3. GMP <=> GDP. ATP + GMP <=> ADP + GDP (R00332, EC 2.7.4.8). Catalysed by guanylate kinase: Cylst_4878.
4. GDP <=> GTP. ATP + GDP <=> ADP + GTP (R00330, EC 2.7.4.6). Catalysed by nucleoside-diphosphate kinase: Cylst_3836.

[Reaction sequence 2]
1. UMP <=> UDP. ATP + UMP <=> ADP + UDP (R00158, EC 2.7.4.22). Catalysed by uridylate kinase: Cylst_5606.
2. UDP <=> UTP. ATP + UDP <=> ADP + UTP (R00156, EC 2.7.4.6). Catalysed by nucleoside-diphosphate kinase: Cylst_3836.
3. UTP => CTP. ATP + UTP + Ammonia <=> ADP + Orthophosphate + CTP (R00571, EC 6.3.4.2). Catalysed by CTP synthase: Cylst_2761. Alternatively: ATP + UTP + L-Glutamine + H2O <=> ADP + Orthophosphate + CTP + L-Glutamate (R00573, EC 6.3.4.2). Catalysed by CTP synthase: Cylst_2761.
4. CTP <=> CDP. ATP + CDP <=> ADP + CTP (R00570, EC 2.7.4.6). Catalysed by nucleoside-diphosphate kinase: Cylst_3836.

[Reaction sequence 3]
1. IMP => N6-(1,2-Dicarboxyethyl)-AMP. GTP + IMP + L-Aspartate <=> GDP + Orthophosphate + N6-(1,2-Dicarboxyethyl)-AMP (R01135, EC 6.3.4.4). Catalysed by adenylosuccinate synthase: Cylst_3123.
2. N6-(1,2-Dicarboxyethyl)-AMP => AMP. N6-(1,2-Dicarboxyethyl)-AMP <=> Fumarate + AMP (R01083, EC 4.3.2.2). Catalysed by adenylosuccinate lyase: Cylst_2121.
3. AMP <=> ADP. ATP + AMP <=> 2 ADP (R00127, EC 2.7.4.3). Catalysed by adenylate kinase: Cylst_0069, Cylst_3030.
4. ADP <=> ATP. ATP + NDP <=> ADP + Nucleoside triphosphate (R00331, EC 2.7.4.6). Catalysed by nucleoside-diphosphate kinase: Cylst_3836.

[Reaction sequence 4 (genes listed for only part of it)]
1. ADP => dADP. Reaction R02017. No gene is listed for this step.
2. dADP <=> dATP. ATP + dADP <=> ADP + dATP (R01137, EC 2.7.4.6). Catalysed by nucleoside-diphosphate kinase: Cylst_3836.
3. New starting compound: GDP => dGDP. Reaction R02019. No gene is listed for this step.
4. dGDP <=> dGTP. ATP + dGDP <=> ADP + dGTP (R01857, EC 2.7.4.6). Catalysed by nucleoside-diphosphate kinase: Cylst_3836.
5. New starting compound: CDP => dCDP. Reaction R02024. No gene is listed for this step.
6. dCDP <=> dCTP. ATP + dCDP <=> ADP + dCTP (R02326, EC 2.7.4.6). Catalysed by nucleoside-diphosphate kinase: Cylst_3836.
7. New starting compound: UDP <=> dUDP. Reaction R02018. No gene is listed for this step.
8. dUDP <=> dUTP. ATP + dUDP <=> ADP + dUTP (R02331, EC 2.7.4.6). Catalysed by nucleoside-diphosphate kinase: Cylst_3836.

[Reaction sequence 5 (genes listed for only part of it)]
1. UDP <=> dUDP. Reaction R02018. No gene is listed for this step.
2. dUDP <=> dUTP. Reaction R02331 (Cylst_3836), as in step 8 of reaction sequence 4.
3. dUTP => dUMP. Reaction R02100. No gene is listed for this step.
4. dUMP => dTMP. dUMP + 5,10-Methylenetetrahydrofolate <=> Dihydrofolate + dTMP (R02101, EC 2.1.1.45). Catalysed by thymidylate synthase: Cylst_0081.
5. dTMP => dTDP. ATP + dTMP <=> ADP + dTDP (R02094, EC 2.7.4.9). Catalysed by dTMP kinase: Cylst_2470.
6. dTDP <=> dTTP. ATP + dTDP <=> ADP + dTTP (R02093, EC 2.7.4.6). Catalysed by nucleoside-diphosphate kinase: Cylst_3836.

[Reaction sequence 6 (genes listed for only part of it)]
1. AMP => IMP. Reaction R00181. No gene is listed for this step.
2. IMP => Inosine. IMP + H2O <=> Inosine + Orthophosphate (R01126, EC 3.1.3.5). Catalysed by 5'/3'-nucleotidase: Cylst_0160, Cylst_2080.
3. From the substrate of step 1: AMP => Adenosine. AMP + H2O <=> Adenosine + Orthophosphate (R00183, EC 3.1.3.5). Catalysed by 5'/3'-nucleotidase: Cylst_0160, Cylst_2080.
4. Adenosine => Inosine. Adenosine + H2O <=> Inosine + Ammonia (R01560, EC 3.5.4.4). Catalysed by adenosine deaminase: Cylst_3124, Cylst_4034; purine-nucleoside/S-methyl-5'-thioadenosine phosphorylase / adenosine deaminase: Cylst_3550.
5. Inosine <=> Hypoxanthine. Inosine + Orthophosphate <=> Hypoxanthine + alpha-D-Ribose 1-phosphate (R01863, EC 2.4.2.1). Catalysed by purine-nucleoside/S-methyl-5'-thioadenosine phosphorylase / adenosine deaminase: Cylst_3550.
6. Hypoxanthine => Xanthine. Reaction R01768 or R01769. No gene is listed for this step.
7. Xanthine => Urate. Reaction R02103 or R02107. No gene is listed for this step.

[Reaction sequence 7 (genes listed for only part of it)]
1. GMP => Guanosine. GMP + H2O <=> Guanosine + Orthophosphate (R01227, EC 3.1.3.5). Catalysed by 5'/3'-nucleotidase: Cylst_0160, Cylst_2080.
2. Guanosine <=> Guanine. Guanosine + Orthophosphate <=> Guanine + alpha-D-Ribose 1-phosphate (R02147, EC 2.4.2.1). Catalysed by purine-nucleoside/S-methyl-5'-thioadenosine phosphorylase / adenosine deaminase: Cylst_3550.
3. Guanine => Xanthine. Reaction R01676. No gene is listed for this step.
4. Xanthine => Urate. Reaction R02103 or R02107. No gene is listed for this step.

[Further reactions]
* Adenine <=> AMP. AMP + Diphosphate <=> Adenine + 5-Phospho-alpha-D-ribose 1-diphosphate (R00190, EC 2.4.2.7). Catalysed by adenine phosphoribosyltransferase: Cylst_0211.
* dGMP => Deoxyguanosine. dGMP + H2O <=> Deoxyguanosine + Orthophosphate (R01968, EC 3.1.3.5). Catalysed by 5'/3'-nucleotidase: Cylst_0160, Cylst_2080.
* dGMP <=> dGDP. ATP + dGMP <=> ADP + dGDP (R02090, EC 2.7.4.8). Catalysed by guanylate kinase: Cylst_4878.
* Cytosine => Uracil. Cytosine + H2O <=> Uracil + Ammonia (R00974, EC 3.5.4.1). Catalysed by cytosine/creatinine deaminase: Cylst_4796.
* Uracil => UMP. UMP + Diphosphate <=> Uracil + 5-Phospho-alpha-D-ribose 1-diphosphate (R00966, EC 2.4.2.9). Catalysed by uracil phosphoribosyltransferase: Cylst_2390, Cylst_2877; pyrimidine operon attenuation protein / uracil phosphoribosyltransferase: Cylst_0856.
* UMP => Uridine. UMP + H2O <=> Uridine + Orthophosphate (R00963, EC 3.1.3.5). Catalysed by 5'/3'-nucleotidase: Cylst_0160, Cylst_2080.
* CMP => Cytidine. CMP + H2O <=> Cytidine + Orthophosphate (R00511, EC 3.1.3.5). Catalysed by 5'/3'-nucleotidase: Cylst_0160, Cylst_2080.
* CMP <=> CDP. ATP + CMP <=> ADP + CDP (R00512, EC 2.7.4.25). Catalysed by pantoate ligase / CMP/dCMP kinase: Cylst_3988.
* dUMP => dUDP. ATP + dUMP <=> ADP + dUDP (R02098, EC 2.7.4.9). Catalysed by dTMP kinase: Cylst_2470.
* dUMP => Deoxyuridine. dUMP + H2O <=> Deoxyuridine + Orthophosphate (R02102, EC 3.1.3.5). Catalysed by 5'/3'-nucleotidase: Cylst_0160, Cylst_2080.
* dCMP => Deoxycytidine. dCMP + H2O <=> Deoxycytidine + Orthophosphate (R01664, EC 3.1.3.5). Catalysed by 5'/3'-nucleotidase: Cylst_0160, Cylst_2080.
* dCMP <=> dCDP. ATP + dCMP <=> ADP + dCDP (R01665, EC 2.7.4.25). Catalysed by pantoate ligase / CMP/dCMP kinase: Cylst_3988.
* dCTP => dUTP. dCTP + H2O <=> dUTP + Ammonia (R02325, EC 3.5.4.13). Catalysed by dCTP deaminase: Cylst_0071.
* dTMP => Thymidine. dTMP + H2O <=> Thymidine + Orthophosphate (R01569, EC 3.1.3.5). Catalysed by 5'/3'-nucleotidase: Cylst_0160, Cylst_2080.
* dTTP => dTMP. dTTP + H2O <=> dTMP + Diphosphate (R11323, EC 3.6.1.-). Catalysed by nucleoside triphosphate pyrophosphatase: Cylst_5675.
* Adenosine <=> Adenine. Adenosine + Orthophosphate <=> Adenine + alpha-D-Ribose 1-phosphate (R01561, EC 2.4.2.1). Catalysed by purine-nucleoside/S-methyl-5'-thioadenosine phosphorylase / adenosine deaminase: Cylst_3550.
* Xanthosine 5'-phosphate => Xanthosine. Xanthosine 5'-phosphate + H2O <=> Xanthosine + Orthophosphate (R02719, EC 3.1.3.5). Catalysed by 5'/3'-nucleotidase: Cylst_0160, Cylst_2080.
* UTP => UMP. UTP + H2O <=> UMP + Diphosphate (R00662, EC 3.6.1.-). Catalysed by nucleoside triphosphate pyrophosphatase: Cylst_5675.
* CTP => CMP. CTP + H2O <=> CMP + Diphosphate (R00515, EC 3.6.1.-). Catalysed by nucleoside triphosphate pyrophosphatase: Cylst_5675.
* XTP => Xanthosine 5'-phosphate. XTP + H2O <=> Xanthosine 5'-phosphate + Diphosphate (R02720, EC 3.6.1.66). Catalysed by XTP/dITP diphosphohydrolase: Cylst_1322.
* dIDP <=> dITP. ATP + dIDP <=> ADP + dITP (R03530, EC 2.7.4.6). Catalysed by nucleoside-diphosphate kinase: Cylst_3836.
* dITP => 2'-Deoxyinosine 5'-phosphate. dITP + H2O <=> 2'-Deoxyinosine 5'-phosphate + Diphosphate (R03531, EC 3.6.1.66). Catalysed by XTP/dITP diphosphohydrolase: Cylst_1322.
* 2'-Deoxyinosine 5'-phosphate => Deoxyinosine. 2'-Deoxyinosine 5'-phosphate + H2O <=> Deoxyinosine + Orthophosphate (R12958, EC 3.1.3.5). Catalysed by 5'/3'-nucleotidase: Cylst_0160, Cylst_2080.
* IDP <=> ITP. ATP + IDP <=> ADP + ITP (R00722, EC 2.7.4.6). Catalysed by nucleoside-diphosphate kinase: Cylst_3836.
* dAMP <=> dADP. ATP + dAMP <=> ADP + dADP (R01547, EC 2.7.4.3). Catalysed by adenylate kinase: Cylst_0069, Cylst_3030.
* dAMP => Deoxyadenosine. dAMP + H2O <=> Deoxyadenosine + Orthophosphate (R02088, EC 3.1.3.5). Catalysed by 5'/3'-nucleotidase: Cylst_0160, Cylst_2080.
* Deoxyadenosine => Deoxyinosine. Deoxyadenosine + H2O <=> Deoxyinosine + Ammonia (R02556, EC 3.5.4.4). Catalysed by adenosine deaminase: Cylst_3124, Cylst_4034.

The pathway described above: Nucleotide metabolism - Cylindrospermum stagnale
KEGG pathway csg01232
Class: Pathway map

[Modules complete in this genome]
* Adenine ribonucleotide biosynthesis, IMP => ADP,ATP (M00049)
* Guanine ribonucleotide biosynthesis, IMP => GDP,GTP (M00050)
* Pyrimidine ribonucleotide biosynthesis, UMP => UDP/UTP,CDP/CTP (M00052)
